The Consensus Genome-Scale Metabolic Model of Yeast (hongzhonglu/Unified_Yeast_GEMs_Database): "Phenylalanine, tyrosine and tryptophan biosynthesis
Organism: Saccharomyces cerevisiae S288C
4 reactions and 10 genes.

- (1S,2R)-1-C-(indol-3-yl)glycerol 3-phosphate ⇌ glyceraldehyde 3-phosphate + indole in the cytoplasm. "(1S,2R)-1-C-(indol-3-yl)glycerol 3-phosphate D-glyceraldehyde-3-phosphate-lyase" (EC 4.1.2.8, 4.2.1.20), encoded by Komagataella_pastoris@Seq_4201 or yHMPu5000026142_Citeromyces_matritensis@Seq_4089 or Metschnikowia_santaceciliae@Seq_4661 or Metschnikowia_cerradonensis@Seq_2933 or Metschnikowia_mauinuiana@Seq_1034 or yHMPu5000035679_Candida_rhagii@Seq_5548 or Metschnikowia_borealis@Seq_5565 or yHMPu5000034952_Citeromyces_siamensis@Seq_6820.
- L-serine + indole → H2O + L-tryptophan in the cytoplasm. L-serine hydro-lyase (adding indole;L-tryptophan-forming) (EC 4.2.1.122, 4.2.1.20), encoded by Komagataella_pastoris@Seq_4201 or yHMPu5000026142_Citeromyces_matritensis@Seq_4089 or Metschnikowia_santaceciliae@Seq_4661 or Metschnikowia_cerradonensis@Seq_2933 or Metschnikowia_mauinuiana@Seq_1034 or yHMPu5000035679_Candida_rhagii@Seq_5548 or Metschnikowia_borealis@Seq_5565.
- 3-dehydroshikimate → H2O + 3,4-dihydroxybenzoate in the cytoplasm. 3-dehydroshikimate hydro-lyase (EC 4.2.1.118), encoded by Lipomyces_starkeyi@Seq_5729.
- H+ + prephenate ⇌ CO2 + H2O + enol-phenylpyruvate in the cytoplasm. prephenate hydro-lyase (decarboxylating;phenylpyruvate-forming) (EC 4.2.1.51, 4.2.1.91), encoded by Stagonospora_nodorum@Seq_11969.

Genes: Komagataella_pastoris@Seq_4201, yHMPu5000026142_Citeromyces_matritensis@Seq_4089, Metschnikowia_santaceciliae@Seq_4661, Metschnikowia_cerradonensis@Seq_2933, Metschnikowia_mauinuiana@Seq_1034, yHMPu5000035679_Candida_rhagii@Seq_5548, Metschnikowia_borealis@Seq_5565, yHMPu5000034952_Citeromyces_siamensis@Seq_6820, Lipomyces_starkeyi@Seq_5729, Stagonospora_nodorum@Seq_11969